Cardiolipin Biosynthesis CL(20:5(5Z,8Z,11Z,14Z,17Z)/20:2(11Z,14Z)/16:0/20:3(11Z,14Z,17Z)) (PW335858)

Organism: Mus musculus
Category: Metabolic
Propagated by homology from PW248952

Description
Cardiolipin (CL) is an important component of the inner mitochondrial membrane where it constitutes about 20% of the total lipid composition. It is essential for the optimal function of numerous enzymes that are involved in mitochondrial energy metabolism (Wikipedia). Cardiolipin biosynthesis occurs mainly in the mitochondria, but there also exists an alternative synthesis route for CDP-diacylglycerol that takes place in the endoplasmic reticulum. This second route may supplement this pathway. All membrane-localized enzymes are coloured dark green in the image. First, dihydroxyacetone phosphate (or glycerone phosphate) from glycolysis is used by the cytosolic enzyme glycerol-3-phosphate dehydrogenase [NAD(+)] to synthesize sn-glycerol 3-phosphate. Second, the mitochondrial outer membrane enzyme glycerol-3-phosphate acyltransferase esterifies an acyl-group to the sn-1 position of sn-glycerol 3-phosphate to form 1-acyl-sn-glycerol 3-phosphate (lysophosphatidic acid or LPA). Third, the enzyme 1-acyl-sn-glycerol-3-phosphate acyltransferase converts LPA into phosphatidic acid (PA or 1,2-diacyl-sn-glycerol 3-phosphate) by esterifying an acyl-group to the sn-2 position of the glycerol backbone. PA is then transferred to the inner mitochondrial membrane to continue cardiolipin synthesis. Fourth, magnesium-dependent phosphatidate cytidylyltransferase catalyzes the conversion of PA into CDP-diacylglycerol. Fifth, CDP-diacylglycerol--glycerol-3-phosphate 3-phosphatidyltransferase synthesizes phosphatidylglycerophosphate (PGP). Sixth, phosphatidylglycerophosphatase and protein-tyrosine phosphatase dephosphorylates PGP to form phosphatidylglycerol (PG). Last, cardiolipin synthase catalyzes the synthesis of cardiolipin by transferring a phosphatidyl group from a second CDP-diacylglycerol to PG. It requires a divalent metal cation cofactor.

Reactions among these elements
1. Dihydroxyacetone phosphate + NADH => Glycerol 3-phosphate + NAD; catalyst: Glycerol-3-phosphate dehydrogenase [NAD(+)], cytoplasmic (Gpd1)
2. Eicosapentaenoyl-CoA + Glycerol 3-phosphate => Coenzyme A + LysoPA(20:5(5Z,8Z,11Z,14Z,17Z)/0:0); catalyst: Glycerol-3-phosphate acyltransferase (Gpam)

Proteins
Glycerol-3-phosphate dehydrogenase [NAD(+)], cytoplasmic (Gpd1, P13707); Glycerol-3-phosphate dehydrogenase [NAD(+)], cytoplasmic (Gpd1, Q5DTS5); 1-Acyl-sn-glycerol-3-phosphate acyltransferase epsilon (Agpat5, Q9D1E8); 1-acyl-sn-glycerol-3-phosphate acyltransferase epsilon (Agpat5, Q8CGN6); Phosphatidate cytidylyltransferase 2 (Cds2, Q99L43); Phosphatidate cytidylyltransferase 2 (Cds2, Q6NSU1); CDP-diacylglycerol--glycerol-3-phosphate 3-phosphatidyltransferase, mitochondrial (Pgs1, Q8BHF7); CDP-diacylglycerol--glycerol-3-phosphate 3-phosphatidyltransferase, mitochondrial (Pgs1, Q8R4R7); Phosphatidylglycerophosphatase and protein-tyrosine phosphatase 1 (Ptpmt1, Q66GT5); Phosphatidylglycerophosphatase and protein-tyrosine phosphatase 1 (Ptpmt1, Q9D622); Glycerol-3-phosphate acyltransferase; Cardiolipin synthase

Genes in the diagram
Gpam, Crls1

Metabolites
Coenzyme A; Cytidine monophosphate; Cytidine triphosphate; Dihydroxyacetone phosphate; Eicosadienoyl-CoA; Eicosapentaenoyl-CoA; Glycerol 3-phosphate; Hydrogen Ion; LysoPA(20:5(5Z,8Z,11Z,14Z,17Z)/0:0); NAD; NADH; PA(20:5(5Z,8Z,11Z,14Z,17Z)/20:2(11Z,14Z)); PG(16:0/16:0); Phosphate; Pyrophosphate; Water